Pathway: Staphylococcus aureus infection - Staphylococcus aureus subsp. aureus 71193 (MSSA)
KEGG pathway sud05150
Organism: Staphylococcus aureus subsp. aureus 71193 (MSSA) (Prokaryotes > Bacteria > Bacilli > Staphylococcus)
Genes are placed on KEGG's reference pathway by orthology. The organism may not use every step.
Class: Human Diseases > Infectious disease: bacterial

Staphylococcus aureus can cause multiple forms of infections ranging from superficial skin infections to food poisoning and life-threatening infections. The organism has several ways to divert the effectiveness of the immune system: secreting immune modulating proteins that inhibit complement activation and neutrophil chemotaxis or lysis, modulating the sensitivity to cationic antimicrobial peptides (such as defensin) by increasing the positive net charge of its cytoplasmic membrane, and expression of superantigens that prevent development of a normal immune response or cause an emetic response when ingested.

Genes
ST398NM01_2679: Clumping factor B [K14192]
ST398NM01_1126: IsdA [K14193]
ST398NM01_0636: Fibronectin-binding protein [K14194]
ST398NM01_0637: Fibronectin-binding protein [K14194]
ST398NM01_2827: Fibronectin-binding protein [K14194]
ST398NM01_0122: Immunoglobulin G binding protein A precursor [K14196]
ST398NM01_2470: IgG-binding protein SBI [K14197]
ST398NM01_0239: Hypothetical protein [K14199]
ST398NM01_0482: staphylococcal complement inhibitor SCIN [K14199]
ST398NM01_1155: Hypothetical protein [K14199]
ST398NM01_1154: Extracellular fibrinogen-binding protein [K14200]
ST398NM01_0866: Clumping factor A [K14201]
ST398NM01_0496: Exotoxin [K23586]
ST398NM01_2913: Chemotaxis-inhibiting protein [K14202]
ST398NM01_1151: Formyl peptide receptor family 1 inhibitory protein [K14203]
ST398NM01_0495: Exotoxin [K23587]
ST398NM01_0501: Exotoxin [K23587]
ST398NM01_0977: Outer membrane protein [K14204]
ST398NM01_2058: Outer membrane protein [K14204]
ST398NM01_0739: YtsC [K19079]
ST398NM01_0740: ABC transporter permease protein [K19080]
ST398NM01_0915: D-alanine-activating enzyme [K03367; EC 6.1.1.13]
ST398NM01_0916: DltB [K03739]
ST398NM01_0917: D-alanyl carrier protein [K14188; EC 6.1.1.13]
ST398NM01_0918: Protein dltD precursor [K03740]
ST398NM01_1361: Lysyltransferase [K14205; EC 2.3.2.3]
ST398NM01_2687: Zinc metalloproteinase aureolysin [K01401; EC 3.4.24.29]
ST398NM01_2060: Leukocidin F subunit [K11038]
ST398NM01_2061: Leukocidin S subunit [K11038]
ST398NM01_2471: Leukocidin S subunit [K11038]
ST398NM01_2473: Leukocidin S subunit [K11038]
ST398NM01_2474: Leukocidin F subunit [K11038]
ST398NM01_1666: Enterotoxin [K11040]
ST398NM01_1167: Transporter [K11041]
